One subsystem of blankName (saracardoso/Metabolic_Models), a genome-scale metabolic model of Homo sapiens: 15 reactions and 45 genes.

- 5-formiminotetrahydrofolate + glutamate → H+ + N-formimino-L-glutamate + THF in the cytosol. MAR04658 (EC 2.1.2.5), encoded by FTCD. PMID 10773664, 13672973, 14697341, 15272307, 7050870, 9677387. Closed in the default model.
- 4-aminobutyrate + ATP + histidine → AMP + H+ + homocarnosine + PPi in the cytosol. Formation of homocarnosine (EC 6.3.2.11), encoded by CARNS1. PMID 448355, 487087. Closed in the default model.
- H2O + homocarnosine → 4-aminobutyrate + histidine in the cytosol. Hydrolysis of homocarnosine (EC 3.4.13.18, 3.4.13.20), encoded by CNDP2 or CNDP1. PMID 2334521, 4026801. Closed in the default model.
- H+ + histidine → CO2 + histamine in the cytosol. MAR04428 (EC 4.1.1.22, 4.1.1.28), encoded by DDC or HDC. PMID 11513473, 6778871. Closed in the default model.
- histamine + SAM → H+ + N-methylhistamine + SAH in the cytosol. MAR04429 (EC 2.1.1.8), encoded by HNMT.
- H2O + N-methylhistamine + O2 → H+ + H2O2 + methylimidazole-acetaldehyde + NH3 in the cytosol. MAR04430 (EC 1.4.3.4), encoded by AOC1 or MAOB or AOC3 or AOC2 or MAOA.
- H2O + methylimidazole-acetaldehyde + NAD+ → 2 H+ + methylimidazoleacetic acid + NADH in the cytosol. MAR04431 (EC 1.2.1.5), encoded by ALDH3B1 or ALDH3A1 or ALDH3B2 or ALDH1A3.
- H2O + histamine + O2 → H+ + H2O2 + imidazole-4-acetaldehyde + NH3 in the cytosol. MAR08783 (EC 1.4.3.6, 1.4.3.21, 1.4.3.22), encoded by AOC1 or AOC3 or AOC2.
- H2O + imidazole-4-acetaldehyde + NAD+ → 2 H+ + imidazole-4-acetate + NADH in the cytosol. MAR08784 (EC 1.2.1.3), encoded by ALDH3A2 or ALDH2 or ALDH1B1 or ALDH9A1 or ALDH7A1.
- histidine → H+ + NH3 + urocanate in the cytosol. MAR04437 (EC 4.3.1.3), encoded by HAL. PMID 9432011.
- H2O + urocanate → 4-imidazolone-5-propanoate in the cytosol. MAR04712 (EC 4.2.1.49), encoded by UROC1. PMID 14702039. Closed in the default model.
- 4-imidazolone-5-propanoate + H2O → H+ + N-formimino-L-glutamate in the cytosol. MAR04660 (EC 3.5.2.7), encoded by AMDHD1. PMID 13739526, 13914653. Closed in the default model.
- histidine + SAM ⇌ H+ + SAH + 3-Methylhistidine in the cytosol. Formation of Methyl-Histidine (EC 2.1.1.-), no gene assigned. PMID 21962087.
- acetyl-CoA + S-[2-carboxy-1-(1H-imidazol-4-yl)ethyl]-L-cysteine → CoA + H+ + N-acetyl-S-[2-carboxy-1-(1H-imidazol-4-yl)ethyl]-L-cysteine in the cytosol. MAR05338 (EC 2.3.1.199), encoded by ELOVL5 or ELOVL1 or ELOVL4 or ELOVL3 or ELOVL7 or ELOVL6 or ELOVL2. PMID 8898873, 11669511. Closed in the default model.
- H2O + N-acetyl-S-[2-carboxy-1-(1H-imidazol-4-yl)ethyl]-L-cysteine → acetate + S-[2-carboxy-1-(1H-imidazol-4-yl)ethyl]-L-cysteine in the cytosol. MAR05339 (EC 3.5.1.-), encoded by SIRT2 or SIRT6 or ACER3 or SIRT1 or SIRT5 or OARD1 or ACY3 or MACROD1 or NAAA or SIRT3 or NTAQ1 or NTAN1 or MACROD2 or SIRT7. PMID 11669511, 8898873. Closed in the default model.

Subsystem: Histidine metabolism